Purine metabolism in Bacteroides fragilis (strain ATCC 25285 / NCTC 9343)
Subsystem of Path2Models BMID000000141444, a genome-scale metabolic model of Bacteroides fragilis (strain ATCC 25285 / NCTC 9343). It holds 80 reactions and 62 genes.
The model assigns no subsystems; reactions are grouped by the KEGG pathway of their KEGG reaction, so a group may be only a fragment of its pathway. Arrows are two-way because the pipeline did not curate directions.

- pyruvate + ATP <=> H(+) + ADP + phosphoenolpyruvate in the intracellular. ATP:pyruvate 2-O-phosphotransferase (EC 2.7.1.40), encoded by BF4277 or BF3733. KEGG R00200.
- H(+) + pyruvate + GTP <=> H(+) + GDP(2-) + phosphoenolpyruvate in the intracellular. GTP:pyruvate 2-O-phosphotransferase (EC 2.7.1.40), encoded by BF4277 or BF3733. KEGG R00430.
- thioredoxin + GDP(2-) <=> thioredoxin disulfide + H2O + dGDP in the intracellular. 2'-Deoxyguanosine 5'-diphosphate:oxidized-thioredoxin 2'-oxidoreductase (EC 1.17.4.1), encoded by BF2713 or BF2714 or BF3619. KEGG R02019.
- dGDP + ADP <=> ATP + dGMP(2-) in the intracellular. ATP:dGMP phosphotransferase (EC 2.7.4.12, 2.7.4.8), encoded by BF3500. KEGG R02090.
- H2O + dGMP(2-) <=> 2'-deoxyguanosine + phosphate in the intracellular. 2'-Deoxyguanosine 5'-monophosphate phosphohydrolase (EC 3.1.3.2, 3.1.3.31, 3.1.3.5, 3.1.3.6, 3.6.1.11), encoded by BF0698. KEGG R01968.
- guanine + 2-deoxy-alpha-D-ribose 1-phosphate(2-) <=> 2'-deoxyguanosine + phosphate in the intracellular. Deoxyguanosine:orthophosphate ribosyltransferase (EC 2.4.2.1, 2.4.2.4), encoded by BF3274. KEGG R01969.
- H2O + dGTP(3-) <=> H(+) + triphosphate(4-) + 2'-deoxyguanosine in the intracellular. dGTP triphosphohydrolase (EC 3.1.5.1), encoded by BF0271. KEGG R01856.
- H(+) + dGMP(2-) + ADP <=> ATP + 2'-deoxyguanosine in the intracellular. ATP:deoxyguanosine 5'-phosphotransferase (EC 2.7.1.113, 2.7.1.74), encoded by BF0698. KEGG R01967.
- H2O + dGTP(3-) <=> H(+) + diphosphate(3-) + dGMP(2-) in the intracellular. 2'-Deoxyguanosine 5'-triphosphate diphosphohydrolase (EC 3.5.4.25, 3.6.1.-, 3.6.1.19, 3.6.1.23, 3.6.1.55, 3.6.1.56), encoded by BF0964 or BF4374. KEGG R01855.
- H2O + L-glutamine zwitterion + 5-phosphoribosyl diphosphate <=> diphosphate(3-) + 5-phosphonato-D-ribosylaminium(1-) + L-glutamate in the intracellular. 5-phosphoribosylamine:diphosphate phospho-alpha-D-ribosyltransferase (glutamate-amidating) (EC 2.4.2.14), encoded by BF1288. KEGG R01072.
- H2O + 5'-xanthylate(2-) + ATP + L-glutamine zwitterion <=> 2 H(+) + diphosphate(3-) + GMP(3-) + AMP + L-glutamate in the intracellular. Xanthosine-5'-phosphate:L-glutamine amido-ligase (AMP-forming) (EC 6.3.4.1, 6.3.5.2), encoded by BF0887. KEGG R01231.
- H2O + ATP + L-glutamine zwitterion + N(2)-formyl-N(1)-(5-phospho-D-ribosyl)glycinamide(2-) <=> H(+) + 2-(Formamido)-N1-(5-prime-phosphoribosyl)acetamidine + ADP + L-glutamate + phosphate in the intracellular. 5'-Phosphoribosylformylglycinamide:L-glutamine amido-ligase (ADP-forming) (EC 6.3.5.3), encoded by BF3154. KEGG R04463.
- H(+) + ATP + 2-(Formamido)-N1-(5-prime-phosphoribosyl)acetamidine <=> H(+) + 5-amino-1-(5-phosphonato-D-ribosyl)imidazol-3-ium + ADP + phosphate in the intracellular. 2-(Formamido)-N1-(5-phosphoribosyl)acetamidine cyclo-ligase (ADP-forming) (EC 6.3.3.1), encoded by BF0833. KEGG R04208.
- 2 H(+) + diphosphate(3-) + GMP(3-) + AMP <=> NH4(+) + 5'-xanthylate(2-) + ATP in the intracellular. Xanthosine-5'-phosphate:ammonia ligase (AMP-forming) (EC 6.3.4.1, 6.3.5.2), encoded by BF0887. KEGG R01230.
- H(+) + NADH(2-) + 5'-xanthylate(2-) <=> IMP(2-) + H2O + NAD(+) in the intracellular. IMP:NAD+ oxidoreductase (EC 1.1.1.205), encoded by BF3343 or BF3891. KEGG R01130.
- H(+) + IMP(2-) + L-aspartate(1-) + GTP <=> 2 H(+) + GDP(2-) + N(6)-(1,2-dicarboxylatoethyl)-AMP(4-) + phosphate in the intracellular. IMP:L-aspartate ligase (GDP-forming) (EC 6.3.4.4), encoded by BF3243. KEGG R01135.
- AMP + fumarate(2-) <=> N(6)-(1,2-dicarboxylatoethyl)-AMP(4-) in the intracellular. N6-(1,2-dicarboxyethyl)AMP AMP-lyase (fumarate-forming) (EC 4.3.2.2), encoded by BF3792. KEGG R01083.
- H(+) + GMP(3-) + ATP <=> GDP(2-) + ADP in the intracellular. ATP:GMP phosphotransferase (EC 2.7.4.8), encoded by BF3500. KEGG R00332.
- A 3'-phosphopolynucleotide + phosphate <=> GDP(2-) + A 3'-phosphopolynucleotide in the intracellular. polyribonucleotide:phosphate guanylyltransferase (EC 2.7.7.8), encoded by BF4129. KEGG R00439.
- A 3'-phosphopolynucleotide + phosphate <=> A 3'-phosphopolynucleotide + ADP in the intracellular. polyribonucleotide:phosphate adenylyltransferase (EC 2.7.7.8), encoded by BF4129. KEGG R00437.
- ATP + A 3'-phosphopolynucleotide <=> diphosphate(3-) + A 3'-phosphopolynucleotide in the intracellular. ATP:polynucleotide adenylyltransferase (EC 2.7.7.19, 2.7.7.48, 2.7.7.6), encoded by BF3976 or BF4014 or BF4015. KEGG R00435.
- A 3'-phosphopolynucleotide + GTP <=> diphosphate(3-) + A 3'-phosphopolynucleotide in the intracellular. GTP:RNA guanylyltransferase (DNA-directed) (EC 2.7.7.48, 2.7.7.6), encoded by BF3976 or BF4014 or BF4015. KEGG R00441.
- diphosphate(3-) + DNA <=> dATP + DNA in the intracellular. Deoxyadenosine 5'-triphosphate:DNA deoxynucleotidyltransferase (DNA-directed) (EC 2.7.7.7), encoded by BF0104 or BF0641 or BF1141 or BF2480 or BF2856 or BF2857 or BF3071 or BF3909. KEGG R00375.
- thioredoxin + ATP <=> thioredoxin disulfide + H2O + dATP in the intracellular. 2'-Deoxyadenosine 5'-triphosphate:oxydized-thioredoxin 2'-oxidoreductase (EC 1.17.4.2), encoded by BF3484. KEGG R02014.
- ATP + dADP <=> dATP + ADP in the intracellular. ATP:dADP phosphotransferase (EC 2.7.4.6), encoded by BF3733 or BF4277. KEGG R01137.
- pyruvate + dATP <=> H(+) + dADP + phosphoenolpyruvate in the intracellular. dATP:pyruvate 2-O-phosphotransferase (EC 2.7.1.40), encoded by BF4277 or BF3733. KEGG R01138.
- thioredoxin + ADP <=> thioredoxin disulfide + H2O + dADP in the intracellular. 2'-Deoxyadenosine 5'-diphosphate:oxidized-thioredoxin 2'-oxidoreductase (EC 1.17.4.1), encoded by BF2713 or BF2714 or BF3619. KEGG R02017.
- dADP + ADP <=> ATP + dAMP in the intracellular. ATP:dAMP phosphotransferase (EC 2.7.4.11, 2.7.4.3), encoded by BF1032. KEGG R01547.
- H2O + dAMP <=> 2'-deoxyadenosine + phosphate in the intracellular. 2'-Deoxyadenosine 5'-monophosphate phosphohydrolase (EC 3.1.3.5), encoded by BF0698. KEGG R02088.
- adenine + 2-deoxy-alpha-D-ribose 1-phosphate(2-) <=> 2'-deoxyadenosine + phosphate in the intracellular. Deoxyadenosine:orthophosphate ribosyltransferase (EC 2.4.2.1, 2.4.2.4), encoded by BF3274. KEGG R02557.
- H(+) + dAMP + ADP <=> ATP + 2'-deoxyadenosine in the intracellular. ATP:deoxyadenosine 5'-phosphotransferase (EC 2.7.1.74, 2.7.1.76), encoded by BF0698. KEGG R02089.
- thioredoxin + GTP <=> thioredoxin disulfide + H2O + dGTP(3-) in the intracellular. 2'-Deoxyguanosine 5'-triphosphate:oxydized-thioredoxin 2'-oxidoreductase (EC 1.17.4.2), encoded by BF3484. KEGG R02020.
- H(+) + ATP + dGDP <=> dGTP(3-) + ADP in the intracellular. ATP:dGDP phosphotransferase (EC 2.7.4.6), encoded by BF3733 or BF4277. KEGG R01857.
- diphosphate(3-) + DNA <=> dGTP(3-) + DNA in the intracellular. Deoxyguanosine 5'-triphosphate:DNA deoxynucleotidyltransferase (DNA-directed) (EC 2.7.7.7), encoded by BF0104 or BF0641 or BF1141 or BF2480 or BF2856 or BF2857 or BF3071 or BF3909. KEGG R00376.
- pyruvate + dGTP(3-) <=> H(+) + dGDP + phosphoenolpyruvate in the intracellular. dGTP:pyruvate 2-O-phosphotransferase (EC 2.7.1.40), encoded by BF4277 or BF3733. KEGG R01858.
- adenine + 5-phosphoribosyl diphosphate <=> diphosphate(3-) + AMP in the intracellular. AMP:diphosphate phospho-D-ribosyltransferase (EC 2.4.2.7, 2.4.2.8), encoded by BF0112. KEGG R00190.
- hypoxanthine + 5-phosphoribosyl diphosphate <=> diphosphate(3-) + IMP(2-) in the intracellular. IMP:diphosphate phospho-D-ribosyltransferase (EC 2.4.2.8), encoded by BF1031. KEGG R01132.
- inosine + phosphate <=> IMP(2-) + H2O in the intracellular. Inosine 5'-monophosphate phosphohydrolase (EC 3.1.3.1, 3.1.3.31, 3.1.3.5), encoded by BF0698. KEGG R01126.
- H2O + ITP(3-) <=> H(+) + diphosphate(3-) + IMP(2-) in the intracellular. Inosine 5'-triphosphate pyrophosphohydrolase (EC 3.6.1.-, 3.6.1.19, 3.6.1.8), encoded by BF0964 or BF4374. KEGG R00720.
- IMP(2-) + H2O <=> 5-formamido-1-(5-phospho-D-ribosyl)imidazole-4-carboxamide(2-) in the intracellular. IMP 1,2-hydrolase (decyclizing) (EC 2.1.2.3, 3.5.4.10), encoded by BF2688 or BF3917. KEGG R01127.
- 10-formyltetrahydrofolate(2-) + 5-amino-1-(5-phospho-D-ribosyl)imidazole-4-carboxamide(2-) <=> 5-formamido-1-(5-phospho-D-ribosyl)imidazole-4-carboxamide(2-) + (6S)-5,6,7,8-tetrahydrofolate in the intracellular. 10-Formyltetrahydrofolate:5'-phosphoribosyl-5-amino-4-imidazolecarboxamide formyltransferase (EC 2.1.2.3), encoded by BF2688 or BF3917 or BF0180 or BF2226 or BF2256. KEGG R04560.
- ATP + 5-amino-1-(5-phospho-D-ribosyl)imidazole-4-carboxamide(2-) + formate <=> 5-formamido-1-(5-phospho-D-ribosyl)imidazole-4-carboxamide(2-) + ADP + phosphate in the intracellular. 5-formaminoimidazole-4-carboxamide-1-beta-D-ribofuranosyl 5'-monophosphate synthetase (EC 6.3.4.-), encoded by BF2688 or BF3917. KEGG R06975.
- H(+) + N(2)-formyl-N(1)-(5-phospho-D-ribosyl)glycinamide(2-) + (6S)-5,6,7,8-tetrahydrofolate <=> 10-formyltetrahydrofolate(2-) + N(1)-(5-phospho-D-ribosyl)glycinamide(1-) in the intracellular. 10-Formyltetrahydrofolate:5'-phosphoribosylglycinamide formyltransferase (EC 2.1.2.2), encoded by BF0180 or BF2226 or BF2256 or BF2688 or BF3917. KEGG R04325.
- H(+) + N(1)-(5-phospho-D-ribosyl)glycinamide(1-) + ADP + phosphate <=> glycine + ATP + 5-phosphonato-D-ribosylaminium(1-) in the intracellular. 5-Phospho-D-ribosylamine:glycine ligase (ADP-forming) (EC 6.3.4.13), encoded by BF0096. KEGG R04144.
- glycine + 5-formimidoyltetrahydrofolate(2-) <=> N-formimidoylglycine zwitterion + (6S)-5,6,7,8-tetrahydrofolate in the intracellular. 5-Formiminotetrahydrofolate:glycine N-formiminotransferase (EC 2.1.2.4), encoded by BF3969. KEGG R02729.
- hypoxanthine + D-ribose 5-phosphate <=> IMP(2-) + H2O in the intracellular. 5'-Inosinate phosphoribohydrolase (EC 3.2.2.12), encoded by BF1031. KEGG R01128.
- 9H-xanthine + 5-phosphoribosyl diphosphate <=> diphosphate(3-) + 5'-xanthylate(2-) in the intracellular. XMP:pyrophosphate phosphoribosyltransferase (EC 2.4.2.22, 2.4.2.8), encoded by BF1031 or BF1699. KEGG R02142.
- guanine + 5-phosphoribosyl diphosphate <=> diphosphate(3-) + GMP(3-) in the intracellular. GMP:diphosphate 5-phospho-alpha-D-ribosyltransferase (EC 2.4.2.22, 2.4.2.7, 2.4.2.8), encoded by BF1031 or BF1699 or BF0112. KEGG R01229.
- guanosine + phosphate <=> GMP(3-) + H2O in the intracellular. Guanosine 5'-monophosphate phosphohydrolase (EC 3.1.3.1, 3.1.3.2, 3.1.3.25, 3.1.3.31, 3.1.3.5, 3.1.3.6, 3.6.1.11), encoded by BF0698. KEGG R01227.
- H2O + GTP <=> H(+) + diphosphate(3-) + GMP(3-) in the intracellular. GTP diphosphohydrolase (diphosphate-forming) (EC 3.5.4.25, 3.6.1.19, 3.6.1.55, 3.6.1.8, 3.6.1.9), encoded by BF0964 or BF4374. KEGG R00426.
- H(+) + ATP + sulfate <=> diphosphate(3-) + adenosine 5'-phosphosulfate in the intracellular. ATP:sulfate adenylyltransferase (EC 2.7.7.4), encoded by BF1676 or BF1677. KEGG R00529.
- H(+) + 3'-phosphoadenosine-5'-phosphosulfate + ADP <=> adenosine 5'-phosphosulfate + ATP in the intracellular. ATP:adenylylsulfate 3'-phosphotransferase (EC 2.7.1.25), encoded by BF1675 or BF1673. KEGG R00509.
- H(+) + diphosphate(3-) + 5'-xanthylate(2-) <=> XTP(3-) + H2O in the intracellular. XTP pyrophosphohydrolase (EC 3.6.1.-, 3.6.1.19), encoded by BF0964 or BF4374. KEGG R02720.
- dITP + H2O <=> H(+) + diphosphate(3-) + dIMP in the intracellular. 2'-Deoxyinosine-5'-triphosphate pyrophosphohydrolase (EC 3.6.1.-, 3.6.1.19), encoded by BF0964 or BF4374. KEGG R03531.
- 5-phosphoribosyl diphosphate + 5-amino-4-imidazolecarboxyamide <=> diphosphate(3-) + 5-amino-1-(5-phospho-D-ribosyl)imidazole-4-carboxamide(2-) in the intracellular. 1-(5'-Phosphoribosyl)-5-amino-4-imidazolecarboxamide:pyrophosphate phosphoribosyltransferase (EC 2.4.2.7), encoded by BF0112. KEGG R04378.
- (2S)-2-[5-amino-1-(5-O-phosphonato-beta-D-ribosyl)imidazole-4-carboxamido]succinate <=> 5-amino-1-(5-phospho-D-ribosyl)imidazole-4-carboxamide(2-) + fumarate(2-) in the intracellular. 1-(5'-Phosphoribosyl)-5-amino-4-(N-succinocarboxamide)-imidazole AMP-lyase (EC 4.3.2.2), encoded by BF3792. KEGG R04559.
- H2O + 5'-xanthylate(2-) <=> xanthosine + phosphate in the intracellular. Xanthosine 5'-phosphate phosphohydrolase (EC 3.1.3.5), encoded by BF0698. KEGG R02719.
- 9H-xanthine + alpha-D-ribose 1-phosphate(2-) <=> xanthosine + phosphate in the intracellular. Xanthosine:orthophosphate ribosyltransferase (EC 2.4.2.-, 2.4.2.1), encoded by BF3274. KEGG R02297.
- H(+) + GTP + ADP <=> ATP + GDP(2-) in the intracellular. ATP:GDP phosphotransferase (EC 2.7.4.6, 2.7.4.8), encoded by BF3733 or BF4277. KEGG R00330.
- H(+) + AMP + 5-phosphoribosyl diphosphate <=> ATP + D-ribose 5-phosphate in the intracellular. ATP:D-ribose-5-phosphate diphosphotransferase (EC 2.7.6.1), encoded by BF2280. KEGG R01049.
- adenine + D-ribose 5-phosphate <=> AMP + H2O in the intracellular. AMP phosphoribohydrolase (EC 3.2.2.4), encoded by BF2479. KEGG R00182.
- H2O + ADP-D-ribose <=> 2 H(+) + AMP + D-ribose 5-phosphate in the intracellular. ADP-ribose ribophosphohydrolase (EC 3.6.1.-, 3.6.1.13, 3.6.1.21, 3.6.1.53), encoded by BF4099. KEGG R01054.
- H(+) + (2S)-2-[5-amino-1-(5-O-phosphonato-beta-D-ribosyl)imidazole-4-carboxamido]succinate + ADP + phosphate <=> ATP + L-aspartate(1-) + 5-amino-1-(5-phosphonato-D-ribosyl)imidazole-4-carboxylate in the intracellular. 1-(5-Phosphoribosyl)-5-amino-4-carboxyimidazole:L-aspartate ligase (ADP-forming) (EC 6.3.2.6), encoded by BF0840. KEGG R04591.
- 5-amino-1-(5-phosphonato-D-ribosyl)imidazole-4-carboxylate <=> 5-carboxylatoamino-1-(5-O-phosphonato-D-ribosyl)imidazole(3-) in the intracellular. 5-carboxyamino-1-(5-phospho-D-ribosyl)imidazole carboxymutase (EC 5.4.99.18), encoded by BF4163. KEGG R07405.
- ATP + ADP <=> ATP + ADP in the intracellular. ATP:ADP phosphatransferase (EC 2.4.2.12, 2.7.4.6, 3.6.4.10), encoded by BF3733 or BF4277. KEGG R00124.
- AMP + ATP <=> 2 ADP in the intracellular. ATP:AMP phosphotransferase (EC 2.7.4.3), encoded by BF1032. KEGG R00127.
- hypoxanthine + 2-deoxy-alpha-D-ribose 1-phosphate(2-) <=> phosphate + 2'-deoxyinosine in the intracellular. Deoxyinosine:orthophosphate ribosyltransferase (EC 2.4.2.1, 2.4.2.4), encoded by BF3274. KEGG R02748.
- H(+) + ATP + IDP <=> ITP(3-) + ADP in the intracellular. ATP:IDP phosphotransferase (EC 2.7.4.6), encoded by BF3733. KEGG R00722.
- 2 H(+) + guanosine 3',5'-bis(diphosphate) + phosphate <=> H(+) + guanosine 3'-diphosphate 5'-triphosphate + H2O in the intracellular. guanosine 3'-diphosphate 5'-triphosphate 5'-phosphohydrolase (EC 3.6.1.11, 3.6.1.40), encoded by BF2669. KEGG R03409.
- H(+) + AMP + guanosine 3'-diphosphate 5'-triphosphate <=> ATP + GTP in the intracellular. ATP:GTP 3'-diphosphotransferase (EC 2.7.6.5), encoded by BF0692 or BF2223. KEGG R00429.
- H2O + 2',3'-cyclic GMP <=> H(+) + 3'-GMP in the intracellular. 2',3'-Cyclic GMP 3'-nucleotidohydrolase (EC 3.1.4.16), encoded by BF1873. KEGG R05135.
- H2O + 2',3'-cyclic AMP <=> H(+) + 3'-AMP in the intracellular. 2',3'-Cyclic AMP 3'-nucleotidohydrolase (EC 3.1.4.16), encoded by BF1873. KEGG R03537.
- dIDP + ATP <=> dITP + ADP in the intracellular. ATP:dIDP phosphotransferase (EC 2.7.4.6), encoded by BF3733. KEGG R03530.
- H2O + ATP <=> H(+) + ADP + phosphate in the intracellular. ATP phosphohydrolase (EC 3.6.3.6), encoded by BF2743 or BF2744 or BF2745 or BF2746 or BF2747 or BF2749. KEGG R00086.
- H(+) + AMP + ADP <=> adenosine + ATP in the intracellular. ATP:adenosine 5'-phosphotransferase (EC 2.7.1.20, 2.7.1.74), encoded by BF0698. KEGG R00185.
- adenosine + phosphate <=> AMP + H2O in the intracellular. Adenosine 5'-monophosphate phosphohydrolase (EC 3.1.3.1, 3.1.3.2, 3.1.3.31, 3.1.3.5, 3.1.3.6, 3.6.1.11, 3.6.1.5, 3.6.1.9), encoded by BF0698. KEGG R00183.
- adenosine + phosphate <=> adenine + alpha-D-ribose 1-phosphate(2-) in the intracellular. Adenosine:phosphate alpha-D-ribosyltransferase (EC 2.4.2.1, 2.4.2.28), encoded by BF3274. KEGG R01561.
- H2O + adenosine <=> adenine + beta-D-ribose in the intracellular. Adenosine ribohydrolase (EC 3.2.2.1, 3.2.2.7, 3.2.2.8), encoded by BF3274. KEGG R01245.
- hypoxanthine + alpha-D-ribose 1-phosphate(2-) <=> inosine + phosphate in the intracellular. inosine:phosphate alpha-D-ribosyltransferase (EC 2.4.2.1, 2.4.2.15, 2.4.2.44), encoded by BF3274. KEGG R01863.
- guanine + alpha-D-ribose 1-phosphate(2-) <=> guanosine + phosphate in the intracellular. guanosine:phosphate alpha-D-ribosyltransferase (EC 2.4.2.1, 2.4.2.15), encoded by BF3274. KEGG R02147.

Genes: BF4277, BF3733, BF2280, BF2713, BF2714, BF3619, BF1288, BF0096, BF0180, BF2226, BF2256, BF2688, BF3917, BF0833, BF3792, BF0840, BF4129, BF3976, BF4014, BF4015, BF3484, BF0104, BF0641, BF1141, BF2480, BF2856, BF2857, BF3071, BF3909, BF1032, BF3243, BF0698, BF0112, BF3274, BF2479, BF3343, BF3891, BF0887, BF1031, BF1699, BF3500, BF2669, BF0692, BF2223, BF1676, BF1677, BF1675, BF1673, BF3154, BF0964, BF4374, BF1873, BF0271, BF4099, BF4163, BF2743, BF2744, BF2745, BF2746, BF2747, BF2749, BF3969